EMBL GEMs Nesterenkonia massiliensis NP1: Glyoxylate and dicarboxylate metabolism
Organism: Nesterenkonia massiliensis NP1
3 reactions and 4 genes.
The model file names no subsystems; reactions are grouped by the subsystem or pathway that their identifiers have in BiGG, VMH, KEGG or MetaCyc, so a group may be only a fragment of its pathway.

1. Glycolate oxidase (GLYCTO1), EC 1.1.3.15
   Glycolate + O2 → Glyoxylate + Hydrogen peroxide  (cytosol)
   Genes: WP_081652587.1

2. Glyoxylate oxidase (GLXO1)
   Glyoxylate + H2O + NAD+ → 2 H+ + NADH + Oxalate  (cytosol)
   Genes: WP_044494001.1 or WP_044494811.1

3. Glycine oxidase (GLYO1), EC 1.4.3.19, 1.4.3.3
   Glycine + H2O + O2 → Glyoxylate + Hydrogen peroxide + Ammonium  (cytosol)
   Genes: WP_044495247.1